Generic genome-scale metabolic model of Homo sapiens (QuantitativeBiology/ai-hackathon-humangem): Miscellaneous
Organism: Homo sapiens
81 reactions and 104 genes.

- H+ + NADPH + ubiquinone → NADP+ + ubiquinol in the cytosol. thioredoxin-disulfide reductase (NADPH) (ubiquinone) (EC 1.8.1.9), encoded by CBR1 or NQO1. PMID 12435734, 7005231, 8577704, 8999974, 16569397.
- H+ + NADH + ubiquinone → NAD+ + ubiquinol in the cytosol. NAD(P)H quinone dehydrogenase (ubiquinone) (EC 1.8.1.9), encoded by NQO1. PMID 12435734, 8577704, 8999974, 9271353.
- 2 ferrocytochrome B5 + 2 H+ + O2 + palmitoyl-CoA → 2 ferricytochrome B5 + 2 H2O + palmitoleoyl-CoA in the cytosol. stearoyl-CoA desaturase (ferrocytochrome B5) (EC 1.14.19.1), encoded by SCD or SCD5. PMID 15907797, 17530838, 18286258.
- 2 ferrocytochrome B5 + 2 H+ + O2 + stearoyl-CoA → 2 ferricytochrome B5 + 2 H2O + oleoyl-CoA in the cytosol. stearoyl-CoA desaturase (ferrocytochrome B5) (EC 1.14.19.1), encoded by SCD or SCD5. PMID 15907797, 17530838, 18286258.
- 6-[(1S,2R)-1,2-dihydroxy-3-triphosphooxypropyl]-7,8-dihydropterin + 3 H2O ⇌ dihydroneopterin + 2 H+ + 3 Pi in the extracellular. alkaline phosphatase, biomineralization associated (EC 3.1.3.1), encoded by ALPL. PMID 1730777.
- 3,4-dihydroxymandelaldehyde + H2O + NAD+ ⇌ 3,4-dihydroxymandelate + 2 H+ + NADH in the mitochondria. 3, 4-Dihydroxymandelaldehyde:NAD+ Oxidoreductase Tyrosine Metabolism (EC 1.2.1.5), encoded by ALDH3B1 or ALDH3A1 or ALDH3B2 or ALDH1A3. PMID 10424772, 11958479, 3466164.
- 3,4-dihydroxymandelaldehyde + H2O + NADP+ → 3,4-dihydroxymandelate + 2 H+ + NADPH in the mitochondria. 3, 4-Dihydroxymandelaldehyde:NADP+ Oxidoreductase Tyrosine Metabolism (EC 1.2.1.5), encoded by ALDH3B1 or ALDH3A1 or ALDH3B2. PMID 11790142, 12604221.
- 3-methoxy-4-hydroxyphenylacetaldehyde + H2O + NAD+ ⇌ 2 H+ + homovanillate + NADH in the mitochondria. 3-Methoxy-4-Hydroxyphenylacetaldehyde:NAD+ Oxidoreductase Tyrosine Metabolism (EC 1.2.1.5), encoded by ALDH3B1 or ALDH3A1 or ALDH3B2 or ALDH1A3. PMID 17379813, 18621017.
- 3-methoxy-4-hydroxyphenylacetaldehyde + H2O + NADP+ → 2 H+ + homovanillate + NADPH in the mitochondria. 3-Methoxy-4-Hydroxyphenylacetaldehyde:NADP+ Oxidoreductase Tyrosine Metabolism (EC 1.2.1.5), encoded by ALDH3B1 or ALDH3A1 or ALDH3B2. PMID 1898068.
- 3-methoxy-4-hydroxyphenylglycolaldehyde + H2O + NAD+ ⇌ 2 H+ + NADH + vanillylmandelate in the mitochondria. 3-Methoxy-4-Hydroxyphenylglycolaldehyde:NAD+ Oxidoreductase Tyrosine Metabolism (EC 1.2.1.5), encoded by ALDH3B1 or ALDH3A1 or ALDH3B2 or ALDH1A3. PMID 17379813, 18621017.
- 3-methoxy-4-hydroxyphenylglycolaldehyde + H2O + NADP+ → 2 H+ + NADPH + vanillylmandelate in the mitochondria. 3-Methoxy-4-Hydroxyphenylglycolaldehyde:NADP+ Oxidoreductase Tyrosine Metabolism (EC 1.2.1.5), encoded by ALDH3B1 or ALDH3A1 or ALDH3B2. PMID 17379813, 18621017.
- 4 H+ + uroporphyrinogen I ⇌ 4 CO2 + coproporphyrinogen I in the extracellular. Uroporphyrinogen I Carboxy-Lyase (EC 4.1.1.37), encoded by UROD. PMID 17360334.
- (2E)-hexadecenoyl-CoA + cholesterol → cholesterol-ester-palmn + CoA in the endoplasmic reticulum. Sterol O-Acyltransferase (EC 2.3.1.26), encoded by SOAT1 or SOAT2. PMID 2760547, 7822296, 9242919.
- (2E)-hexadecenoyl-CoA + sn-glycerol-3-phosphate → 1-acylglycerol-3P-palmn + CoA in the cytosol. Glycerol-3-Phosphate 1-O-Acyltransferase (EC 2.3.1.15), encoded by GPAT3 or GPAT4. PMID 12573444, 17170135, 17389595.
- GM1 + H2O → galactose + GM2 in the extracellular. galactosidase beta (GM1) (EC 3.2.1.23), encoded by GLB1. PMID 12133002, 4475632, 5810070.
- dADP + H2O + oxidized thioredoxin → ADP + thioredoxin in the mitochondria. 2-Deoxyuridine 5-Diphosphate:Oxidized-Thioredoxin 2-Oxidoreductase (EC 1.17.4.1), encoded by (RRM2B and TXN2 and RRM1 and RRM2) or (RRM2B and TXN and RRM1 and RRM2). PMID 5553404, 5671058.
- dGDP + H2O + oxidized thioredoxin → GDP + thioredoxin in the mitochondria. 2-Deoxyuridine 5-Diphosphate:Oxidized-Thioredoxin 2-Oxidoreductase (EC 1.17.4.1), encoded by (RRM2B and TXN2 and RRM1 and RRM2) or (RRM2B and TXN and RRM1 and RRM2). PMID 5553404, 5671058.
- gamma-linolenoyl-CoA + 4 H+ + 2 malonyl-CoA + 2 NADPH + 2 O2 → 4 CO2 + 2 CoA + dihomo-gamma-linolenoyl-CoA + 2 H2O + 2 NADP+ in the endoplasmic reticulum. long-chain-acyl-CoA dehydrogenase (EC 2.3.1.86), no gene assigned.
- H+ + H2O2 + thiocyanate ⇌ H2O + hypothiocyanite in the extracellular. Dihydrolipoyl Dehydrogenase (EC 1.8.1.4), encoded by LPO. PMID 11013238, 9665099.
- H+ + H2O2 + thiocyanate ⇌ H2O + hypothiocyanite in the lysosome. Dihydrolipoyl Dehydrogenase (EC 1.8.1.4), encoded by MPO or PRDX6. PMID 11013238, 9665099.
- beta-casomorphin + H2O ⇌ beta-casomorphin (1-6) + isoleucine in the extracellular. angiotensin I converting enzyme (beta-casomorphin) (EC 3.4.17.23), encoded by ACE2. PMID 10969042, 11815627.
- H2O + neocasomorphin ⇌ isoleucine + neocasomorphin (1-5) in the extracellular. angiotensin I converting enzyme (neocasomorphin) (EC 3.1.6.2), encoded by ACE2. PMID 10969042, 11815627.
- apelin-13 + H2O ⇌ apelin-(1-12) + phenylalanine in the extracellular. angiotensin I converting enzyme (apelin-13) (EC 3.4.17.23), encoded by ACE2. PMID 10969042, 11384769, 11815627.
- 2 H2O + kinetensin ⇌ kinetensin 1-7 + leucine + phenylalanine in the extracellular. Chymase (EC 3.4.21.39), encoded by CMA1. PMID 1800960.
- H2O + kinetensin ⇌ kinetensin 1-8 + leucine in the extracellular. Carboxypeptidase A (EC 3.4.17.1), encoded by CPA1 or CPA2 or CPA5 or CPA6. PMID 1800960.
- H2O + neuromedin N ⇌ leucine + neuromedin N(1-4) in the extracellular. Carboxypeptidase A (EC 3.4.17.1), encoded by CPA1 or CPA2 or CPA5 or CPA6. PMID 1309362.
- 3 H2O2 + 2 cyanosulfurous acid anion → 6 H+ + 2 H2O + 2 sulfite + 2 Cyanate in the cytosol. Peroxidase (EC 1.11.1.7), encoded by TPO or PRDX6. PMID 11013238.
- 3 H2O2 + 2 cyanosulfurous acid anion → 6 H+ + 2 H2O + 2 sulfite + 2 Cyanate in the extracellular. Peroxidase (EC 1.11.1.7), encoded by LPO. PMID 11013238.
- 3 H2O2 + 2 cyanosulfurous acid anion → 6 H+ + 2 H2O + 2 sulfite + 2 Cyanate in the lysosome. Peroxidase (EC 1.11.1.7), encoded by MPO or PRDX6. PMID 11013238.
- 3 H2O2 + 2 cyanosulfurous acid anion → 6 H+ + 2 H2O + 2 sulfite + 2 Cyanate in the nucleus. Peroxidase (EC 1.11.1.7), encoded by MPO. PMID 11013238.
- H2O + neurotensin ⇌ neurotensin 1-10 + neurotensin 11-13 in the mitochondria. Neurolysin (EC 3.4.24.16), encoded by NLN. PMID 11284698, 8869556, 9257187.
- 2 H2O + Dynorphin B ⇌ dynorphin A-(1-5) + Dynorphin B (10-13) + Dynorphin B (6-9) in the cytosol. Thimet Oligopeptidase (EC 3.4.24.15), no gene assigned. PMID 11284698, 8373360.
- 2,3-cyclic-UMP + H2O ⇌ 3-UMP + H+ in the extracellular. 2',3'-Cyclic-Nucleotide 3'-Phosphodiesterase (EC 3.1.4.37), encoded by CNP. PMID 12225906.
- allopregnanolone + H+ + NADH + O2 → 21-hydroxyallopregnanolone + H2O + NAD+ in the endoplasmic reticulum. Steroid 21-Monooxygenase (EC 1.14.14.16), encoded by CYP21A2. PMID 12376740.
- H+ + NADH + O2 + 8-Dehydrocholesterol → H2O + NAD+ + 27Alpha-Hydroxy-8-Dehydrocholesterol in the cytosol. 8-Dehydrocholesterol hydroxylation, no gene assigned. PMID 11254748, 12581873.
- H+ + NADH + O2 + 8-Dehydrocholesterol → H2O + NAD+ + 27Alpha-Hydroxy-8-Dehydrocholesterol in the mitochondria. cytochrome P450 (8-Dehydrocholesterol) (EC 1.14.15.15), encoded by CYP27A1. PMID 11254748, 12581873.
- H2O + neuromedin B ⇌ neuromedin B(1-3) + neuromedin B(4-10) in the lysosome. Tripeptidyl-Peptidase I (EC 3.4.14.9), encoded by TPP1. PMID 12038963.
- 3-carboxy-alpha-chromanol + UDP-glucuronate → alpha-CEHC-glucuronide + UDP in the endoplasmic reticulum. Glucuronosyltransferase (EC 2.4.1.17), encoded by UGT2B10 or UGT2B28 or UGT2B4 or UGT1A6 or UGT2B7 or UGT2B15 or UGT2B17 or UGT2B11 or UGT1A5 or UGT1A9 or UGT1A1 or UGT1A10 or UGT1A3 or UGT1A7 or UGT1A4. PMID 10191290.
- gamma-carboxyethyl-hydroxychroman + UDP-glucuronate → gamma-CEHC-glucuronide + UDP in the endoplasmic reticulum. Glucuronosyltransferase (EC 2.4.1.17), encoded by UGT2B10 or UGT2B28 or UGT2B4 or UGT1A6 or UGT2B7 or UGT2B15 or UGT2B17 or UGT2B11 or UGT1A5 or UGT1A9 or UGT1A1 or UGT1A10 or UGT1A3 or UGT1A7 or UGT1A4. PMID 10191290.
- H2O + 5-Ht-Moduline ⇌ L-Leucyl-L-Serine + L-Alanyl-L-Leucine in the cytosol. glutathione transferase (5-Ht-Moduline) (EC 2.5.1.18), no gene assigned. PMID 10440096.
- H2O + N-acetyl-seryl-aspartyl-lysyl-proline ⇌ lysyl-proline + N-acetyl-seryl-aspartate in the extracellular. Peptidyl-Dipeptidase A (EC 3.4.15.1), encoded by ACE2 or ACE. PMID 11244003.
- H+ + NADPH + O2 + Diazepam → formaldehyde + H2O + NADP+ + Nordazepam in the cytosol. Quinine 3-Monooxygenase (EC 1.14.14.55), no gene assigned. PMID 9586962.
- H+ + NADPH + O2 + Diazepam → formaldehyde + H2O + NADP+ + Nordazepam in the endoplasmic reticulum. Quinine 3-Monooxygenase (EC 1.14.14.55), encoded by CYP3A4. PMID 9586962.
- chloride + H+ + H2O2 ⇌ H2O + hypochlorite in the extracellular. Peroxidase (EC 1.11.1.7), encoded by LPO. PMID 10753880.
- H+ + hypochlorite + nitrite ⇌ H2O + nitryl-chloride in the extracellular. Peroxidase (EC 1.11.1.7), encoded by LPO. PMID 9450756.
- chloride + H+ + H2O2 ⇌ H2O + hypochlorite in the lysosome. Peroxidase (EC 1.11.1.7), encoded by MPO or PRDX6. PMID 10753880.
- H+ + hypochlorite + nitrite ⇌ H2O + nitryl-chloride in the lysosome. Peroxidase (EC 1.11.1.7), encoded by MPO or PRDX6. PMID 9450756.
- chloride + H+ + H2O2 ⇌ H2O + hypochlorite in the nucleus. Peroxidase (EC 1.11.1.7), encoded by MPO. PMID 10753880.
- H+ + hypochlorite + nitrite ⇌ H2O + nitryl-chloride in the nucleus. Peroxidase (EC 1.11.1.7), encoded by MPO. PMID 9450756.
- gamma-CEHC-glucuronide + H2O ⇌ gamma-carboxyethyl-hydroxychroman + glucuronate + H+ in the extracellular. Beta-Glucuronidase (EC 3.2.1.31), encoded by KL. PMID 10191290.
- alpha-CEHC-glucuronide + H2O ⇌ 3-carboxy-alpha-chromanol + glucuronate + H+ in the extracellular. Beta-Glucuronidase (EC 3.2.1.31), encoded by KL. PMID 10191290, 10690708, 11087858, 11818531.
- gamma-CEHC-glucuronide + H2O ⇌ gamma-carboxyethyl-hydroxychroman + glucuronate + H+ in the lysosome. Beta-Glucuronidase (EC 3.2.1.31), encoded by GUSB. PMID 10191290.
- alpha-CEHC-glucuronide + H2O ⇌ 3-carboxy-alpha-chromanol + glucuronate + H+ in the lysosome. Beta-Glucuronidase (EC 3.2.1.31), encoded by GUSB. PMID 10191290, 10690708, 11087858, 11818531.
- UDP-glucuronate + 2-Hydroxyamino-3,8-Dimethylimidazo[4,5-F]Quinoxaline → H+ + UDP + 2-Hydroxyamino-Meiqx-N2-(Beta-1-Glucosiduronyl)-2-Hydroxyamino-3,8-Dimethylimidazo[4,5-F]Quinoxaline in the cytosol. Glucuronosyltransferase (EC 2.4.1.17), encoded by UGT1A1. PMID 10537291.
- UDP-glucuronate + 2-Hydroxyamino-3,8-Dimethylimidazo[4,5-F]Quinoxaline → H+ + UDP + 2-Hydroxyamino-Meiqx-N2-(Beta-1-Glucosiduronyl)-2-Hydroxyamino-3,8-Dimethylimidazo[4,5-F]Quinoxaline in the endoplasmic reticulum. Glucuronosyltransferase (EC 2.4.1.17), encoded by UGT2B10 or UGT2B28 or UGT2B4 or UGT1A6 or UGT2B7 or UGT2B15 or UGT2B17 or UGT2B11 or UGT1A5 or UGT1A9 or UGT1A1 or UGT1A10 or UGT1A3 or UGT1A7 or UGT1A4. PMID 10537291.
- 3 DHA + 5 H+ + 5 O2- → 3 10-peroxy-docosahexaenoate + 4 H2O in the cytosol. DHA to 10-peroxy-docosahexaenoate conversion, no gene assigned. PMID 10694406.
- 3-(methylthio)propionic acid ⇌ Acrylate + Methanethiol in the cytosol. leukotriene-B4 20-monooxygenase (3-(methylthio)propionic acid) (EC 1.14.14.94), no gene assigned. PMID 479166.
- CO2 + H2O ⇌ H+ + HCO3- in the cytosol. carbonate hydro-lyase (carbon-dioxide-forming) (EC 4.2.1.1), encoded by CA2 or CA1 or CA3 or CA7 or CA13.
- H2O2 + methanol → formaldehyde + 2 H2O in the cytosol. methanol:hydrogen-peroxide oxidoreductase (EC 1.11.1.6, 1.11.1.7), encoded by PRDX6 or EPX or CAT or PXDN or LPO. PMID 12054464.
- methanol + NAD+ → formaldehyde + H+ + NADH in the cytosol. methanol:NAD+ oxidoreductase (EC 1.1.1.244), encoded by ADHFE1 or ADH6 or ADH1A or ADH7 or ADH1B or ADH5 or ADH4 or ADH1C.
- NH4+ ⇌ H+ + NH3 in the cytosol. NH4+ to H+ conversion, no gene assigned.
- NH4+ ⇌ H+ + NH3 in the extracellular. NH4+ to H+ conversion, no gene assigned.
- H2O + triphosphate → H+ + Pi + PPi in the cytosol. Triphosphate phosphohydrolase (EC 3.6.1.25), no gene assigned. PMID 11278456.
- CO2 + H2O ⇌ H+ + HCO3- in the extracellular. carbonate hydro-lyase (carbon-dioxide-forming) (EC 4.2.1.1), encoded by CA12 or CA2 or CA9 or CA14 or CA6 or CA4. PMID 10938543, 11493685, 12713833, 12747791, 14640555, 17259996, 17504134, 17826101, 7011879, 7672338.
- H+ + NADP+ + 2 reduced ferredoxin ⇌ NADPH + 2 oxidized ferredoxin in the mitochondria. Ferredoxin:NADP+ oxidoreductase (EC 1.18.1.2), encoded by FDXR.
- H2O + PPi → H+ + 2 Pi in the nucleus. diphosphate phosphohydrolase (EC 3.6.1.1), encoded by LHPP or PPA2 or PRUNE1 or PPA1.
- H2O + triphosphate → H+ + Pi + PPi in the mitochondria. Triphosphate phosphohydrolase, no gene assigned.
- H2O2 + methanol → formaldehyde + 2 H2O in the lysosome. peroxidase (methanol) (EC 1.11.1.7, 1.11.1.8, 1.11.2.2), encoded by MPO or PRDX6 or EPX or LPO.
- oxidized dithiothreitol + 3-hydroxy-2-methyl-3-phytyl-2,3-dihydronaphthoquinone → dithiothreitol + 2,3-epoxy-2,3-dihydro-2-methyl-3-phytyl-1,4-naphthoquinone in the cytosol. oxidized dithiothreitol to dithiothreitol conversion, no gene assigned.
- PAPS + P-Cresol → PAP + P-Cresol Sulfate in the cytosol. P-Cresol Sulfate Formation from P-Cresol (EC 2.8.2.1), encoded by SULT1A1. PMID 19667173, 22306194.
- H2O + NADP+ + Indole → 2 H+ + NADPH + Indoxyl in the cytosol. Indoxyl Formation from Indole (EC 1.14.14.1), encoded by CYP2E1. PMID 11808865, 12064372, 21343587.
- PAPS + Indoxyl → PAP + Indoxyl Sulfate in the cytosol. Indoxyl Sulfate Formation from Indoxyl (EC 2.8.2.1), encoded by SULT1A1. PMID 11808865, 12064372, 21343587.
- SAM + Band Membrane Protein (Universal, Erythrocyte --> 2.1,3,4.1) ⇌ H+ + SAH + Band Membrane Protein (Methylated, Universal, Erythrocyte -> 2.1,3,4.1) in the cytosol. Band Membrane Protein-Methyltransferase, no gene assigned. PMID 21749716.
- H+ + OAA → CO2 + pyruvate in the cytosol. Oxaloacetate Decarboxylase (EC 4.1.1.112), encoded by FAHD1. PMID 25575590.
- de-Fuc form of PA6 (wo peptide linkage) [cytosol] ⇌ de-Fuc form of PA6 (wo peptide linkage) [lysosome]. Transport of De-Fuc Form of Pa6, Lysosomal, no gene assigned.
- H+ + OAA → CO2 + pyruvate in the mitochondria. MAR20110 (EC 4.1.1.112), encoded by FAHD1. PMID 25575590.
- acetyl-CoA + glyoxalate + H2O → CoA + H+ + malate in the mitochondria. MAR20111 (EC 2.3.3.9), encoded by CLYBL. PMID 24334609.
- FADH2 + O2 → FAD + H2O2 in the peroxisome. MAR20014, encoded by ACOX1 or ACOX2 or ACOX3 or DAO or DDO or NOS2 or PAOX or PIPOX or XDH. PMID 30378035.
- ubiquinone [mitochondria] + FMNH2 [cytosol] ⇌ FMN [cytosol] + ubiquinol [mitochondria]. MAR20167 (EC 1.3.5.2), encoded by DHODH. PMID 34428349.
- alpha-tocopheryl quinone [cytosol] + 2 ferricytochrome C [mitochondria] + 2 H+ [mitochondria] + 2 ubiquinol [mitochondria] → alpha-tocopheryl hydroquinone [cytosol] + 2 ferrocytochrome C [mitochondria] + 4 H+ [inner mitochondria] + 2 ubiquinone [mitochondria]. Reduction of alpha-tocopheryl quinone by Complex III (EC 7.1.1.8), encoded by UQCRC1 and UQCR11 and UQCRC2 and UQCRB and UQCRQ and UQCRFS1 and UQCRH and CYC1 and UQCR10 and MT-CYB. PMID 16569397.
- alpha-tocopheryl quinone + H+ + NADH → alpha-tocopheryl hydroquinone + NAD+ in the cytosol. Reduction of alpha-tocopheryl quinone by NADH in cytosol (EC 1.6.5.2), encoded by NQO1. PMID 9271353.